A KEGG organism pathway
Organism: Leptospirillum ferriphilum YSK (Prokaryotes > Bacteria > Nitrospirota > Leptospirillum)
The steps and any description are KEGG's general ones. This genome's genes are matched to them by orthology.

## Genes
- Y981_01255: flagellar basal body protein FliE [K02408]
- Y981_01260: flagellar M-ring protein FliF [K02409]
- Y981_01265: flagellar motor switch protein FliG [K02410]
- Y981_01270: hypothetical protein [K02411]
- fliI (Y981_01275): ATP synthase [K02412; EC 7.4.2.8]
- Y981_01305: flagellar basal bodyassociated protein [K02415]
- Y981_11840: flagellar motor switch protein FliM [K02416]
- Y981_01310: flagellar motor switch protein FliN [K02417]
- Y981_01315: hypothetical protein [K02418]
- Y981_01320: flagellar biosynthesis protein FliP [K02419]
- Y981_01325: flagellar biosynthesis protein FliQ [K02420]
- Y981_01330: flagellar biosynthetic protein FliR [K02421]
- flhA (Y981_01340): flagellar biosynthesis protein FlhA [K02400]
- Y981_01335: flagellar biosynthesis protein FlhB [K02401]
- Y981_11995: hypothetical protein [K02386]
- Y981_01245: flagellar basal-body rod protein FlgB [K02387]
- flgC (Y981_01250): flagellar basal body rod protein FlgC [K02388]
- Y981_01295: flagellar hook capping protein [K02389]
- Y981_01300: flagellar hook protein [K02390]
- Y981_12005: flagellar basal body rod protein [K02391]
- flgG (Y981_12000): flagellar basal body rod protein FlgG [K02392]
- Y981_11985: flagellar P-ring protein FlgI [K02394]
- Y981_11980: hypothetical protein [K02395]
- Y981_11960: flagellar hookassociated protein [K02396]
- Y981_11955: flagellar hook protein FlgL [K02397]
- Y981_11935: flagellin [K02406]
- Y981_11975: flagellin [K02406]
- Y981_11930: flagellar hook-associated protein [K02407]
- Y981_11925: hypothetical protein [K02422]
- motC (Y981_01385): flagellar motor protein [K02556]
- Y981_01390: flagellar motor protein OmpA/MotB [K02557]
- Y981_11970: flagellar biosynthesis anti-sigma factor FlgM [K02398]
- Y981_11525: RNA polymerase sigma70 factor [K03086]
- Y981_01225: sigma-54 specific transcriptional regulator [K10941]
- Y981_05250: DNA-directed RNA polymerase subunit sigma-24 [K03092]
- Y981_01355: RNA polymerase sigma factor WhiG [K02405]
- Y981_01290: hypothetical protein

The pathway described above: Flagellar assembly - Leptospirillum ferriphilum YSK
KEGG pathway lfp02040
Class: Cellular Processes > Cell motility
